filtered-Reactions.tbl (DriesClose/Validation-PaRMMoSaHN): mevalonate pathway I
Organism: an organism or community that the file does not name
8 reactions and 6 genes.

1. Acetyl-CoA:acetyl-CoA C-acetyltransferase, EC 2.3.1.16, 2.3.1.9
   2 Acetyl-CoA <=> CoA + Acetoacetyl-CoA  (cytosol)
   Genes: KDHFCO_04870
   KEGG R00238; MetaNetX MNXR95194

2. acetyl-CoA:acetoacetyl-CoA C-acetyltransferase (thioester-hydrolysing, carboxymethyl-forming), EC 2.3.3.10, 4.1.3.5
   H2O + Acetyl-CoA + Acetoacetyl-CoA => H+ + CoA + HMG-CoA  (cytosol)
   Genes: KDHFCO_04865
   KEGG R01978; MetaNetX MNXR107257

3. (R)-Mevalonate:NADP+ oxidoreductase (CoA acylating), EC 1.1.1.34
   2 H+ + 2 NADPH + HMG-CoA => 2 NADP + CoA + Mevalonic acid  (cytosol)
   Genes: KDHFCO_04875
   KEGG R02082; MetaNetX MNXR107304

4. ATP:(R)-mevalonate 5-phosphotransferase, EC 2.7.1.36
   ATP + Mevalonic acid => H+ + ADP + 5-phosphomevalonate  (cytosol)
   Genes: KDHFCO_02220
   KEGG R02245; MetaNetX MNXR101495

5. ATP:(R)-5-diphosphomevalonate carboxy-lyase (adding ATP; isopentenyl-diphosphate-forming), EC 4.1.1.33
   ATP + 5-diphosphomevalonate => Phosphate + CO2 + ADP + Isopentenyldiphosphate  (cytosol)
   Genes: KDHFCO_02225
   KEGG R01121; MetaNetX MNXR97776

6. Isopentenyl-diphosphate delta3-delta2-isomerase, EC 5.3.3.2
   Isopentenyldiphosphate <=> DMAPP  (cytosol)
   Genes: KDHFCO_02235
   KEGG R01123; MetaNetX MNXR100796

7. butanoyl-CoA:acetyl-CoA C-butanoyltransferase, EC 2.3.1.9, 2.3.1.16
   Acetyl-CoA + Butyryl-CoA <=> CoA + 3-Oxohexanoyl-CoA  (cytosol)
   Genes: KDHFCO_04870
   KEGG R01177; MetaNetX MNXR95196

8. Isopentenyl phosphate isomerase, EC 5.3.3.2
   Isopentenyl phosphate <=> DMAP  (cytosol)
   Genes: KDHFCO_02235

Genes: KDHFCO_04870, KDHFCO_02225, KDHFCO_02235, KDHFCO_04865, KDHFCO_04875, KDHFCO_02220